Ubiquinone and other terpenoid-quinone biosynthesis in Actinomyces israelii
Subsystem of 1659.4 (emmamglass/Bacterial_Pathogens_GENRE_Database), a genome-scale metabolic model of Actinomyces israelii. It holds 19 reactions and 18 genes.
The model file names no subsystems; reactions are grouped by the subsystem or pathway that their identifiers have in BiGG, VMH, KEGG or MetaCyc, so a group may be only a fragment of its pathway.
The model names genes by KEGG entries, such as air:NCTC12972_00130. These are probably homologs, not this organism's own genes.

- SHCHC -> Succinylbenzoate + H2O in the cytosol. (1R,6R)-6-hydroxy-2-succinylcyclohexa-2,4-diene-1-carboxylate hydrolyase (2-succinylbenzoate-forming) (EC 4.2.1.113), encoded by air:NCTC12972_00130.
- Succinylbenzoate + ATP + CoA -> Succinylbenzoyl-CoA + PPi + AMP + H+ in the cytosol. O-Succinylbenzoate:CoA ligase (AMP-forming) (EC 6.2.1.26), encoded by air:NCTC12972_00123.
- H+ + Succinylbenzoyl-CoA <-> 1,4-Dihydroxy-2-naphthoyl-CoA + H2O in the cytosol. Naphthoate Synthase (EC 4.1.3.36), encoded by air:NCTC12972_00129.
- H2O + 1,4-Dihydroxy-2-naphthoyl-CoA -> CoA + H+ + 1-4-Dihydroxy-2-naphthoate in the cytosol. 1,4-dihydroxy-2-naphthoyl-CoA hydrolase (EC 3.1.2.28), encoded by air:NCTC12972_00908.
- 1-4-Dihydroxy-2-naphthoate + Phytyl diphosphate -> Demethylphylloquinone + CO2 + PPi + 2 H+ in the cytosol. rxn04673 (EC 2.5.1.-), encoded by air:NCTC12972_00124.
- S-Adenosyl-L-methionine + Demethylphylloquinone -> S-Adenosyl-homocysteine + H+ + Vitamin K1 in the cytosol. rxn04674 (EC 2.1.1.163), encoded by air:NCTC12972_00134.
- 2-Polyprenyl-6-methoxy-1,4-benzoquinone + S-Adenosyl-L-methionine <-> 2-Polyprenyl-3-methyl-6-methoxy-1,4-benzoquinone + S-Adenosyl-homocysteine + H+ in the cytosol. R08774 (EC 2.1.1.201), encoded by air:NCTC12972_00134.
- S-Adenosyl-L-methionine + 2dmmq7 <-> S-Adenosyl-homocysteine + H+ + mql7 in the cytosol. S-Adenosyl-L-Methione:Demethylmenaquinone Methyltransferase (EC 2.1.1.163), encoded by air:NCTC12972_00134.
- Demethylmenaquinol + S-Adenosyl-L-methionine <-> S-Adenosyl-homocysteine + H+ + Menaquinol in the cytosol. S-adenosyl-L-methione:demethylmenaquinol methyltransferase (EC 2.1.1.163), encoded by air:NCTC12972_00134.
- 2-Octaprenyl-3-methyl-5-hydroxy-6-methoxy-1,4-benzoquinone + S-Adenosyl-L-methionine <-> Ubiquinone-8 + S-Adenosyl-homocysteine + 3 H+ in the cytosol. R05614 (EC 2.1.1.64), encoded by rhg:EXZ61_03810 or tbv:H9L17_02360 or chj:NCTC10426_01279 or ccn:H924_05950.
- 2-Octaprenyl-6-hydroxyphenol + S-Adenosyl-L-methionine <-> 2-Octaprenyl-6-methoxyphenol + S-Adenosyl-homocysteine + H+ in the cytosol. S-Adenosyl-L-Methionine:3-(All-Trans-Octaprenyl)Benzene-1,2-Diol 2-O-Methyltransferase (EC 2.1.1.222), encoded by rhg:EXZ61_03810 or tbv:H9L17_02360 or chj:NCTC10426_01279 or ccn:H924_05950.
- 3-Polyprenylcatechol + S-Adenosyl-L-methionine <-> 2-Polyprenyl-6-methoxyphenol + S-Adenosyl-homocysteine + H+ in the cytosol. S-Adenosyl-L-Methionine:3-Polyprenylcatechol 1-O-Methyltransferase; (EC 2.1.1.-, 2.1.1.222), encoded by rhg:EXZ61_03810 or tbv:H9L17_02360 or chj:NCTC10426_01279 or ccn:H924_05950.
- 2-Polyprenyl-3-methyl-5-hydroxy-6-methoxy-1,4-benzoquinone + S-Adenosyl-L-methionine <-> S-Adenosyl-homocysteine + Q in the cytosol. R08781 (EC 2.1.1.114, 2.1.1.64), encoded by rhg:EXZ61_03810 or tbv:H9L17_02360 or chj:NCTC10426_01279 or ccn:H924_05950.
- NADH + H+ + mql7 <-> NAD + Menaquinol in the cytosol. Nadh:Menaquinone Oxidoreductase (EC 1.6.5.2), encoded by air:NCTC12972_01605 or dat:HRM2_16600.
- Vitamin K1 + AH2 <-> Phytonadiol + A in the cytosol. Nadh:Phylloquinone Oxidoreductase (EC 1.6.5.2), encoded by air:NCTC12972_01605 or dat:HRM2_16600.
- L-Tyrosine + 2-Oxoglutarate <-> p-hydroxyphenylpyruvate + L-Glutamate in the cytosol. Tyrosine Transaminase (EC 2.6.1.1, 2.6.1.5, 2.6.1.57), encoded by air:NCTC12972_01503 or air:NCTC12972_00633 or tim:GMBLW1_41210 or air:NCTC12972_01867.
- 2-Octaprenyl-6-methoxy-1,4-benzoquinone + S-Adenosyl-L-methionine -> 2-Octaprenyl-3-methyl-6-methoxy-1,4-benzoquinone + S-Adenosyl-homocysteine + H+ in the cytosol. rxn03397_c (EC 2.1.1.201), encoded by air:NCTC12972_00134.
- Chorismate <-> Isochorismate in the cytosol. Menf (EC 5.4.4.2, 5.4.99.6), encoded by air:NCTC12972_00133.
- Isochorismate + 2-Oxoglutarate + H+ -> 2-Succinyl-5-enolpyruvyl-6-hydroxy-3-cyclohexene-1-carboxylate + CO2 in the cytosol. Sephchc Synthase (EC 2.2.1.9), encoded by air:NCTC12972_00131.

Genes: air:NCTC12972_00124, air:NCTC12972_00130, air:NCTC12972_01605, dat:HRM2_16600, air:NCTC12972_00131, air:NCTC12972_01503, air:NCTC12972_00633, tim:GMBLW1_41210, air:NCTC12972_01867, air:NCTC12972_00134, rhg:EXZ61_03810, tbv:H9L17_02360, chj:NCTC10426_01279, ccn:H924_05950, air:NCTC12972_00123, air:NCTC12972_00133, air:NCTC12972_00129, air:NCTC12972_00908